One subsystem of SRR9220227.asm1 (Gibbons-Lab/2021_microbiome_course_data), a genome-scale metabolic model of an organism or community that the file does not name: 4 reactions and 8 genes.
The model file names no subsystems; reactions are grouped by the subsystem or pathway that their identifiers have in BiGG, VMH, KEGG or MetaCyc, so a group may be only a fragment of its pathway.

1. Phenylacetyl-CoA oxygenase/reductase
   Hydrogen + O2 + Phenylacetyl-CoA -> 1,2-Dihydroxy-1,2-dihydrophenylacetyl-CoA  (cytosol)
   Genes: k141_667_21 and k141_667_22 and k141_667_23 and k141_667_24 and k141_667_25
   MetaNetX MNXR102613

2. D Amino acid dehydrogenase  phe D
   FAD + H2O + D-phenylalanine + 2 H+ -> FADH2 + Ammonium + Phenylpyruvate  (cytosol)
   Genes: k141_824_24

3. L-Phenylalanine carboxy-lyase, EC 4.1.1.28, 4.1.1.53
   H+ + L-Phenylalanine -> CO2 + Phenethylamine  (cytosol)
   Genes: k141_124_1
   Rhea 19717, 19718; KEGG R00699; MetaNetX MNXR102650

4. Phenethylamine oxidase, EC 1.4.3.21, 1.4.3.22, 1.4.3.4, 1.4.3.6
   H2O + O2 + Phenethylamine -> Hydrogen peroxide + Ammonium + Phenylacetaldehyde  (cytosol)
   Genes: k141_667_19
   Rhea 25265, 25266; KEGG R02613; MetaNetX MNXR102461

Subsystem: Phenylalanine metabolism